Pathway: Ascorbate and aldarate metabolism - Synechococcus sp. NB0720_010
KEGG pathway syno00053
Organism: Synechococcus sp. NB0720_010 (Prokaryotes > Bacteria > Cyanobacteriota > Synechococcus)
Genes are placed on KEGG's reference pathway by orthology. The organism may not use every step.
Only part of this genome's gene assignments is listed here.
Class: Metabolism > Carbohydrate metabolism

Reactions
  L-Gulonate <=> L-Gulono-1,4-lactone. L-Gulono-1,4-lactone + H2O <=> L-Gulonate (R02933, EC 3.1.1.17). Catalysed by gluconolactonase: LY254_12300.
